De Novo Triacylglycerol Biosynthesis TG(18:2(9Z,12Z)/22:2(13Z,16Z)/22:4(7Z,10Z,13Z,16Z)) (SMP0090856, PW091876)

Organism: Rattus norvegicus
Category: Metabolic

Reactions and transport
1. NADH + Dihydroxyacetone phosphate + Hydrogen Ion => NAD + Glycerol 3-phosphate; catalyst: Glycerol-3-phosphate dehydrogenase [NAD(+)], cytoplasmic (Gpd1l)
2. Linoleoyl-CoA + Glycerol 3-phosphate => Coenzyme A + LPA(18:2(9Z,12Z)/0:0); catalyst: Glycerol-3-phosphate acyltransferase 2, mitochondrial (Gpat2)
3. Transport: LPA(18:2(9Z,12Z)/0:0) [Mitochondrial Outer Membrane] => LPA(18:2(9Z,12Z)/0:0) [Endoplasmic Reticulum Membrane]
4. LPA(18:2(9Z,12Z)/0:0) + Docosadienoyl-CoA => Coenzyme A + PA(18:2(9Z,12Z)/22:2(13Z,16Z)); catalyst: 1-acylglycerol-3-phosphate O-acyltransferase 1
5. PA(18:2(9Z,12Z)/22:2(13Z,16Z)) + Water => DG(18:2(9Z,12Z)/22:2(13Z,16Z)/0:0) + Phosphate; catalyst: Lipin 2
6. DG(18:2(9Z,12Z)/22:2(13Z,16Z)/0:0) + Adrenoyl-CoA => Coenzyme A + TG(18:2(9Z,12Z)/22:2(13Z,16Z)/22:4(7Z,10Z,13Z,16Z)); catalyst: Diacylglycerol O-acyltransferase (Dgat1)

Linked pathways
Glycolysis via Dihydroxyacetone phosphate

Proteins
Glycerol-3-phosphate dehydrogenase [NAD(+)] (Gpd1l, D3ZAP9); Glycerol-3-phosphate acyltransferase 2, mitochondrial (Gpat2, D3ZI76); 1-acylglycerol-3-phosphate O-acyltransferase 1; Lipin 2; Diacylglycerol O-acyltransferase 1 (Dgat1, Q9ERM3)

Metabolites
Adrenoyl-CoA; Coenzyme A; DG(18:2(9Z,12Z)/22:2(13Z,16Z)/0:0); Dihydroxyacetone phosphate; Docosadienoyl-CoA; Glycerol 3-phosphate; Hydrogen Ion; LPA(18:2(9Z,12Z)/0:0); Linoleoyl-CoA; NAD; NADH; PA(18:2(9Z,12Z)/22:2(13Z,16Z)); Phosphate; TG(18:2(9Z,12Z)/22:2(13Z,16Z)/22:4(7Z,10Z,13Z,16Z)); Water

Description
A triglyceride (TG, triacylglycerol, TAG, or triacylglyceride) is an ester derived from glycerol and three fatty acids. Triglycerides are the main constituents of body fat in humans and other animals, as well as vegetable fat. They are also present in the blood to enable the bidirectional transference of adipose fat and blood glucose from the liver, and are a major component of human skin oils (Wikipedia). De novo biosynthesis of triglycerides is also known as the phosphatidic acid pathway, and it is mainly associated with the liver and adipose tissue. All membrane-localized enzymes are coloured dark green in the image. First, dihydroxyacetone phosphate (or glycerone phosphate) from glycolysis is used by the cytosolic enzyme glycerol-3-phosphate dehydrogenase [NAD(+)] to synthesize sn-glycerol 3-phosphate. Second, the mitochondrial outer membrane enzyme glycerol-3-phosphate acyltransferase esterifies an acyl-group to the sn-1 position of sn-glycerol 3-phosphate to form 1-acyl-sn-glycerol 3-phosphate (lysophosphatidic acid or LPA). The next three steps are localized to the endoplasmic reticulum membrane. The enzyme 1-acyl-sn-glycerol-3-phosphate acyltransferase converts LPA into phosphatidic acid (1,2-diacyl-sn-glycerol 3-phosphate) by esterifying an acyl-group to the sn-2 position of the glycerol backbone. Next, magnesium-dependent phosphatidate phosphatase catalyzes the conversion of phosphatidic acid into diacylglycerol. Last, the enzyme diacylglycerol O-acyltransferase synthesizes triacylglycerol from diacylglycerol and a fatty acyl-CoA.